Pathway: Biosynthesis of siderophore group nonribosomal peptides - Mycobacterium tuberculosis variant bovis BCG Mexico
KEGG pathway mbm01053
Organism: Mycobacterium tuberculosis variant bovis BCG Mexico (Prokaryotes > Bacteria > Actinomycetota > Mycobacterium)
Derived from the reference map by orthology, which does not show that the pathway is active here.
Class: Metabolism > Metabolism of terpenoids and polyketides

Reactions:
  Chorismate <=> Isochorismate (R01717, EC 5.4.4.2). Catalysed by isochorismate synthase: entC_1 (BCGMEX_3240), entC_2 (BCGMEX_3333).
  2,3-Dihydroxybenzoate => Enterochelin. 6 ATP + 3 2,3-Dihydroxybenzoate + 3 L-Serine <=> Enterochelin + 6 AMP + 6 Diphosphate (R07644, EC 6.3.2.14). Catalysed by enterobactin synthetase component D / holo-[acyl-carrier protein] synthase: BCGMEX_2805c.
  Isochorismate => Salicylate. Isochorismate <=> Salicylate + Pyruvate (R06602, EC 4.2.99.21). Catalysed by salicylate synthetase: mbtI (BCGMEX_2389c).

Other genes on the map:
  /: holo-[acyl-carrier protein] synthase [EC:6.3.2.14 2.7.8.7]
  mbtA (BCGMEX_2387): Bifunctional enzyme mbtA: salicyl-AMP ligase/salicyl-S-arcp synthetase [K04787; EC 6.3.2.-]
  mbtB (BCGMEX_2386c): Phenyloxazoline synthase [K04788]
  mbtE (BCGMEX_2383c): Peptide synthetase [K04789]
  mbtC (BCGMEX_2385c): Polyketide synthetase [K04790]
  mbtD (BCGMEX_2384c): Polyketide synthase [K04791]
  mbtF (BCGMEX_2382c): Peptide synthetase [K04792]
  mbtG (BCGMEX_2381c): L-lysine 6-monooxygenase [K04793]
